MegaModel for ASV00144 from 3 GCFs (ModelSEED/ProjectNotebooks): Glutamate metabolism
Organism: an organism or community that the file does not name
6 reactions and 12 genes.
The model file names no subsystems; reactions are grouped by the subsystem or pathway that their identifiers have in BiGG, VMH, KEGG or MetaCyc, so a group may be only a fragment of its pathway.

1. Glutamine Synthetase (GLNS), EC 6.3.1.2
   ATP + L-glutamate + Ammonium => ADP + L-glutamine + H+ + phosphate  (cytosol)
   Genes: 768727.3.379_20.peg
   Rhea 16172; KEGG R00253; MetaNetX MNXR100024

2. L-Glutamate:NADP+ oxidoreductase (transaminating) (GLUOX), EC 1.4.1.13
   2 L-glutamate + NADP+ <=> 2-Oxoglutarate + L-glutamine + H+ + NADPH  (cytosol)
   Genes: HMPREF9323_RS07355 and (HMPREF9323_RS09340 or HMPREF9323_RS06890)
   MetaNetX MNXR31609

3. glutamate dehydrogenase (NADP) (GLUDy), EC 1.4.1.4
   L-glutamate + H2O + NADP+ <=> 2-Oxoglutarate + H+ + NADPH + Ammonium  (cytosol)
   Genes: 768727.3.708_2.peg
   MetaNetX MNXR82980

4. glutamate synthase (NADH2) (GLUSx), EC 1.4.1.13
   2-Oxoglutarate + L-glutamine + H+ + NADH => 2 L-glutamate + NAD+  (cytosol)
   Genes: 768727.3.1343_2.peg or 768727.3.1432_1.peg or 768727.3.1827_2.peg
   MetaNetX MNXR31608

5. glutamate dehydrogenase (NAD) (GLUDxi), EC 1.4.1.4
   L-glutamate + H2O + NAD+ => 2-Oxoglutarate + H+ + NADH + Ammonium  (cytosol)
   Genes: 768727.3.708_6.peg
   MetaNetX MNXR82979

6. glutamate synthase (NADPH) (GLUSy), EC 1.4.1.13
   2-Oxoglutarate + L-glutamine + H+ + NADPH => 2 L-glutamate + NADP+  (cytosol)
   Genes: 450749.3.peg.1072 and (450749.3.peg.651 or 450749.3.peg.985)

Genes: 768727.3.379_20.peg, 768727.3.708_6.peg, 768727.3.708_2.peg, HMPREF9323_RS07355, HMPREF9323_RS09340, HMPREF9323_RS06890, 768727.3.1343_2.peg, 768727.3.1432_1.peg, 768727.3.1827_2.peg, 450749.3.peg.1072, 450749.3.peg.651, 450749.3.peg.985